Folate metabolism in Staphylococcus aureus subsp aureus CM05
Subsystem of AGORA2 Staphylococcus aureus subsp aureus CM05, a genome-scale metabolic model of Staphylococcus aureus subsp aureus CM05, version 2.01. It holds 24 reactions and 18 genes.

1. 4-amino-4-deoxychorismate synthase, EC 2.6.1.85
   chorismate + L-glutamine => 4-amino-4-deoxychorismate + L-glutamate  (cytosol)
   Genes: 1134842.3.268_21.peg or 1134842.3.269_22.peg
   MetaNetX MNXR30623

2. 4-aminobenzoate synthase, EC 4.1.3.38
   4-amino-4-deoxychorismate => 4-Aminobenzoate + proton + Pyruvate  (cytosol)
   Genes: 1134842.3.270.peg
   MetaNetX MNXR467

3. dihydropteroate synthase, EC 2.5.1.15
   2-Amino-4-hydroxy-6-hydroxymethyl-7,8-dihydropteridine + 4-Aminobenzoate => Dihydropteroate + Water  (cytosol)
   Genes: HMPREF1384_RS07065
   MetaNetX MNXR1587

4. dihydrofolate synthase, EC 6.3.2.12
   ATP + Dihydropteroate + L-glutamate => ADP + 7,8-Dihydrofolate + proton + hydrogenphosphate  (cytosol)
   Genes: 1134842.3.2066_11_19.peg
   MetaNetX MNXR32670

5. dihydrofolate reductase, EC 1.5.1.3
   7,8-Dihydrofolate + Nicotinamide adenine dinucleotide phosphate <=> Folate + Nicotinamide adenine dinucleotide phosphate - reduced  (cytosol)
   Genes: HMPREF1384_RS12860
   MetaNetX MNXR2269

6. Dihydrofolate Reductase, EC 1.5.1.3
   7,8-Dihydrofolate + proton + Nicotinamide adenine dinucleotide phosphate - reduced <=> Nicotinamide adenine dinucleotide phosphate + 5,6,7,8-Tetrahydrofolate  (cytosol)
   Genes: 1134842.3.1734_12.peg
   Rhea 15012; KEGG R00939; MetaNetX MNXR97401

7. TetrahydrofolateL-glutamate gamma-ligase (ADP-forming), EC 6.3.2.17
   ATP + L-glutamate + 5,6,7,8-Tetrahydrofolate => ADP + proton + hydrogenphosphate + Tetrahydrofolyl-[Glu](2)  (cytosol)
   Genes: 1134842.3.2066_11_19.peg
   MetaNetX MNXR82872

8. Formate-Tetrahydrofolate Ligase, EC 6.3.2.17
   ATP + Formate + 5,6,7,8-Tetrahydrofolate => 10-Formyltetrahydrofolate + ADP + hydrogenphosphate  (cytosol)
   Genes: HMPREF1384_RS14830
   MetaNetX MNXR2319

9. Folylpolyglutamate Synthetase (10Fthf), EC 6.3.2.17
   10-Formyltetrahydrofolate + ATP + 4 L-glutamate => 10-formyltetrahydrofolate-[Glu](5) + ADP + 3 Water + proton + hydrogenphosphate  (cytosol)
   Genes: HMPREF1384_RS14495 and HMPREF1384_RS14495
   MetaNetX MNXR81305

10. Methenyltetrahydrofolate Cyclohydrolase, EC 3.5.4.9
   Water + 5,10-Methenyltetrahydrofolate <=> 10-Formyltetrahydrofolate + proton  (cytosol)
   Genes: HMPREF1384_RS14830 or (HMPREF1384_RS17095 and HMPREF1384_RS17095)
   Rhea 23703; KEGG R01655; MetaNetX MNXR101748

11. dihydropteroate synthase, EC 2.5.1.15
   2-Amino-4-hydroxy-6-hydroxymethyl-7,8-dihydropteridine diphosphate + 4-Aminobenzoate => Dihydropteroate + Diphosphate  (cytosol)
   Genes: 1134842.3.562.peg
   MetaNetX MNXR69004

12. alkaline phosphatase (Dihydroneopterin), EC 3.1.3.1
   7,8-dihydroneopterin 3-triphosphate(4-) + 3 Water => Dihydroneopterin + 2 proton + 3 hydrogenphosphate  (cytosol)
   Genes: HMPREF1384_RS07710
   MetaNetX MNXR603

13. dihydroneopterin aldolase, EC 4.1.2.25
   Dihydroneopterin => 2-Amino-4-hydroxy-6-hydroxymethyl-7,8-dihydropteridine + glycolaldehyde  (cytosol)
   Genes: 1134842.3.563_7.peg
   MetaNetX MNXR1567

14. 2-amino-4-hydroxy-6-hydroxymethyldihydropteridine diphosphokinase, EC 2.7.6.3
   2-Amino-4-hydroxy-6-hydroxymethyl-7,8-dihydropteridine + ATP => 2-Amino-4-hydroxy-6-hydroxymethyl-7,8-dihydropteridine diphosphate + AMP + proton  (cytosol)
   Genes: 1134842.3.564.peg
   MetaNetX MNXR55638

15. Meso-diaminopimelate D-dehydrogenase, EC 1.4.1.16
   meso-2,6-Diaminoheptanedioate + Water + Nicotinamide adenine dinucleotide phosphate <=> proton + L-2-Amino-6-oxopimelate + Nicotinamide adenine dinucleotide phosphate - reduced + Ammonium  (cytosol)
   Genes: 1134842.3.1759.peg
   MetaNetX MNXR93769

16. Dihydroneopterin triphosphate pyrophosphatase, EC 3.6.1.-
   7,8-dihydroneopterin 3-triphosphate(4-) + Water => Dihydroneopterin monophosphate + proton + Diphosphate  (cytosol)
   MetaNetX MNXR1717

17. Dihydroneopterin monophosphate dephosphorylase, EC 3.6.1.-
   Dihydroneopterin monophosphate + Water => Dihydroneopterin + hydrogenphosphate  (cytosol)
   MetaNetX MNXR1716

18. 5-Formethyltetrahydrofolate Cyclo-Ligase, EC 6.3.3.2
   5-formyltetrahydrofolate(2-) + ATP => ADP + 5,10-Methenyltetrahydrofolate + hydrogenphosphate  (cytosol)
   Genes: HMPREF1384_RS08000
   Rhea 10491; KEGG R02301; MetaNetX MNXR99668

19. Methylenetetrahydrofolate Dehydrogenase (NADP), EC 1.5.1.5
   5,10-Methylenetetrahydrofolate + Nicotinamide adenine dinucleotide phosphate <=> 5,10-Methenyltetrahydrofolate + Nicotinamide adenine dinucleotide phosphate - reduced  (cytosol)
   Genes: HMPREF1384_RS17095 and HMPREF1384_RS17095
   Rhea 22815; KEGG R01220; MetaNetX MNXR101749

20. methylenetetrahydrofolate reductase NADPH2, EC 1.5.1.20
   5-Methyltetrahydrofolate + Nicotinamide adenine dinucleotide phosphate <=> 2 proton + 5,10-Methylenetetrahydrofolate + Nicotinamide adenine dinucleotide phosphate - reduced  (cytosol)
   Genes: HMPREF1384_RS16305
   MetaNetX MNXR3645

21. GTP 7, 8-8, 9-Dihydrolase, EC 3.5.4.16
   GTP + Water => Formamidopyrimidine nucleoside triphosphate  (cytosol)
   Genes: HMPREF1384_RS10065
   MetaNetX MNXR2834

22. Formamidopyrimidine Nucleoside Triphosphate 7, 8-8, 9-Dihydrolase, EC 3.5.4.16
   Formamidopyrimidine nucleoside triphosphate + Water => 2,5-Diaminopyrimidine nucleoside triphosphate + Formate + proton  (cytosol)
   Genes: HMPREF1384_RS10065
   MetaNetX MNXR85297

23. GTP 7, 8-8, 9-Dihydrolase, EC 3.5.4.16
   2,5-Diaminopyrimidine nucleoside triphosphate => 2,5-Diamino-6-(5-triphosphoryl-3,4-trihydroxy-2-oxopentyl)- amino-4-oxopyrimidine  (cytosol)
   Genes: HMPREF1384_RS10065
   MetaNetX MNXR74388

24. 2-Amino-4-Hydroxy-6- (Erythro-1, 2, 3-Trihydroxypropyl) Dihydropteridine Triphosphate 7, 8-8, 9-Dihydrolase, EC 3.5.4.16
   7,8-dihydroneopterin 3-triphosphate(4-) + Water => 2,5-Diamino-6-(5-triphosphoryl-3,4-trihydroxy-2-oxopentyl)- amino-4-oxopyrimidine  (cytosol)
   Genes: HMPREF1384_RS10065
   MetaNetX MNXR74304

Genes: 1134842.3.270.peg, 1134842.3.268_21.peg, 1134842.3.269_22.peg, HMPREF1384_RS07710, 1134842.3.1759.peg, HMPREF1384_RS12860, 1134842.3.1734_12.peg, 1134842.3.2066_11_19.peg, 1134842.3.563_7.peg, HMPREF1384_RS07065, 1134842.3.562.peg, HMPREF1384_RS14495, HMPREF1384_RS08000, HMPREF1384_RS14830, 1134842.3.564.peg, HMPREF1384_RS16305, HMPREF1384_RS17095, HMPREF1384_RS10065